ZS_bin_9_pep (JianfengLiu1/Biohydrogen_GEMs_iMeta): Exchange and demand reactions
Organism: an organism or community that the file does not name
6 reactions.

Boundary reactions, extracellular space, both ways: N-Acetyl-D-glucosamine 1-phosphate; Cellobiose; Melibiose; Propanoyl phosphate; Alpha,alpha'-Trehalose 6-phosphate.

Boundary reactions, cytosol, leaves the system: Lipoate (protein bound).